Path2Models BMID000000142344: Glutathione metabolism
Organism: Solibacillus silvestris (strain StLB046)
8 reactions and 6 genes.
The model assigns no subsystems; reactions are grouped by the KEGG pathway of their KEGG reaction, so a group may be only a fragment of its pathway. Arrows are two-way because the pipeline did not curate directions.

- H2O + R-S-Glutathione <=> H(+) + R-S-Cysteinylglycine + L-glutamate in the intracellular. (5-Glutamyl)-peptide:amino-acid 5-glutamyltransferase (EC 2.3.2.2), encoded by SSIL_3772.
- H2O + R-S-Cysteinylglycine <=> S-alkyl-L-cysteine + glycine in the intracellular. R04951 (EC 3.4.11.1, 3.4.11.2, 3.4.11.23, 3.4.13.-), encoded by SSIL_1074.
- H2O + L-cysteinylglycine <=> glycine + L-cysteine zwitterion in the intracellular. L-cysteinylglycine dipeptidase (EC 3.4.11.1, 3.4.11.2, 3.4.11.23, 3.4.13.-, 3.4.13.18, 3.4.13.3), encoded by SSIL_1074.
- H(+) + L-gamma-glutamyl-L-cysteinate(1-) + ADP + phosphate <=> ATP + L-cysteine zwitterion + L-glutamate in the intracellular. L-glutamate:L-cysteine gamma-ligase (ADP-forming) (EC 6.3.2.2), encoded by SSIL_2810.
- H2O + glutathione <=> L-cysteinylglycine + L-glutamate in the intracellular. glutathione gamma-glutamylaminopeptidase (EC 2.3.2.2, 3.4.11.4, 3.4.19.13), encoded by SSIL_3772.
- H(+) + an L-amino acid + glutathione <=> 5-L-glutamyl amino acid + L-cysteinylglycine in the intracellular. glutathione:L-amino-acid 5-glutamyltransferase (EC 2.3.2.2), encoded by SSIL_3772.
- hydrogen peroxide + 2 glutathione <=> glutathione disulfide(2-) + 2 H2O in the intracellular. glutathione:hydrogen-peroxide oxidoreductase (EC 1.11.1.9), encoded by SSIL_1616 or SSIL_2190.
- CO(2) + 2-oxoglutarate + NADPH <=> NADP(+) + isocitrate(3-) in the intracellular. Isocitrate:NADP+ oxidoreductase (decarboxylating) (EC 1.1.1.42), encoded by SSIL_1186.